One subsystem of Lactobacillus plantarum UCMA 3037 (Tjmoutinho/Lactobacillus), a genome-scale metabolic model of Lactiplantibacillus plantarum UCMA 3037: 7 reactions and 4 genes.
The model file names no subsystems; reactions are grouped by the subsystem or pathway that their identifiers have in BiGG, VMH, KEGG or MetaCyc, so a group may be only a fragment of its pathway.

- H2O + N-acetyl-LL-2,6-diaminopimelate <=> Acetate + LL-2,6-Diaminopimelate in the cytosol. N6-Acetyl-LL-2,6-diaminoheptanedioate amidohydrolase (EC 3.5.1.47), encoded by 1284223_._3_._peg_._1056.
- LL-2,6-Diaminopimelate <=> meso-2,6-Diaminopimelate in the cytosol. LL-2,6-Diaminoheptanedioate 2-epimerase (EC 5.1.1.7), encoded by 1284223_._3_._peg_._1884.
- H+ + meso-2,6-Diaminopimelate <=> CO2 + L-Lysine in the cytosol. meso-2,6-diaminoheptanedioate carboxy-lyase (L-lysine-forming) (EC 4.1.1.20), encoded by 1284223_._3_._peg_._451.
- ATP + meso-2,6-Diaminopimelate + UDP-N-acetylmuramoyl-L-alanyl-D-glutamate => ADP + Phosphate + H+ + UDP-N-acetylmuramoyl-L-alanyl-D-gamma-glutamyl-meso-2-6-diaminopimelate in the cytosol. UDP-N-acetylmuramoyl-L-alanyl-D-glutamate:(L)-meso-2,6-diaminoheptanedioate gamma-ligase (ADP-forming) (EC 6.3.2.13), no gene assigned.
- ATP + Ala-Ala + UDP-N-acetylmuramoyl-L-alanyl-D-gamma-glutamyl-meso-2-6-diaminopimelate => ADP + Phosphate + H+ + UDP-N-acetylmuramoyl-L-alanyl-D-glutamyl-6-carboxy-L-lysyl-D-alanyl- D-alanine in the cytosol. UDP-N-acetylmuramoyl-L-alanyl-D-glutamyl-meso-2,6-diaminoheptanedioate:D-alanyl-D-alanine ligase(ADP-forming) (EC 6.3.2.10, 6.3.2.15), no gene assigned.
- L-2-Amino-6-oxopimelate => H2O + H+ + tetrahydrodipicolinate in the cytosol. rxn03012 (EC 3.5.99.-), no gene assigned.
- H2O + Acetyl-CoA + tetrahydrodipicolinate <=> CoA + L-2-Acetamido-6-oxopimelate in the cytosol. Acetyl-CoA:L-2,3,4,5-tetrahydrodipicolinate N2-acetyltransferase (EC 2.3.1.89), encoded by 1284223_._3_._peg_._1057.

Subsystem: Lysine biosynthesis